Pathway: Degradation of aromatic compounds - Vibrio fluvialis
KEGG pathway vfl01220
Organism: Vibrio fluvialis (Prokaryotes > Bacteria > other Gammaproteobacteria > Vibrio)
Derived from the reference map by orthology, which does not show that the pathway is active here.
Only part of this genome's gene assignments is listed here.
Class: Pathway map

## Reactions
2-Hydroxymuconate <=> gamma-Oxalocrotonate (R03966, EC 5.3.2.6). Catalysed by 4-oxalocrotonate tautomerase: AL536_00675.
Acetaldehyde => Acetyl-CoA. Acetaldehyde + CoA + NAD+ <=> Acetyl-CoA + NADH + H+ (R00228, EC 1.2.1.10). Catalysed by acetaldehyde dehydrogenase / alcohol dehydrogenase: AL536_10420.
2-Hydroxy-5-methyl-cis,cis-muconate <=> 2-Oxo-5-methyl-cis-muconate (R05389, EC 5.3.2.6). Catalysed by 4-oxalocrotonate tautomerase: AL536_00675.
2-Hydroxy-5-carboxymethylmuconate semialdehyde => 5-Carboxymethyl-2-hydroxymuconate. 2-Hydroxy-5-carboxymethylmuconate semialdehyde + NAD+ + H2O <=> 5-Carboxymethyl-2-hydroxymuconate + NADH + H+ (R04418, EC 1.1.1.312). Catalysed by 2-hydroxy-4-carboxymuconate semialdehyde hemiacetal dehydrogenase: AL536_10275.
5-Carboxymethyl-2-hydroxymuconate <=> 5-Carboxy-2-oxohept-3-enedioate (R04379, EC 5.3.3.10). Catalysed by 5-carboxymethyl-2-hydroxymuconate isomerase: AL536_21640.
2-Carboxy-2,5-dihydro-5-oxofuran-2-acetate => 2-Oxo-2,3-dihydrofuran-5-acetate. 2-Carboxy-2,5-dihydro-5-oxofuran-2-acetate <=> 2-Oxo-2,3-dihydrofuran-5-acetate + CO2 (R03470, EC 4.1.1.44). Catalysed by 4-carboxymuconolactone decarboxylase: AL536_03355, AL536_03405, AL536_04565.
4-Hydroxybenzoate => 3,4-Dihydroxybenzoate. 4-Hydroxybenzoate + Oxygen + NADPH + H+ <=> 3,4-Dihydroxybenzoate + NADP+ + H2O (R01298, EC 1.14.13.2). Catalysed by p-hydroxybenzoate 3-monooxygenase: pobA (AL536_10250).
2-Hydroxy-5-carboxymethylmuconate semialdehyde => 5-Carboxymethyl-2-hydroxymuconate. 2-Hydroxy-5-carboxymethylmuconate semialdehyde + NADP+ + H2O <=> 5-Carboxymethyl-2-hydroxymuconate + NADPH + H+ (R04419, EC 1.1.1.312). Catalysed by 2-hydroxy-4-carboxymuconate semialdehyde hemiacetal dehydrogenase: AL536_10275.
Phenol => 4-Hydroxybenzoate. 4-Hydroxybenzoate <=> Phenol + CO2 (R01238, EC 4.1.1.61). Catalysed by flavin prenyltransferase: AL536_22260.
1-Hydroxymethylnaphthalene => 1-Naphthaldehyde. 1-Hydroxymethylnaphthalene + NAD+ <=> 1-Naphthaldehyde + NADH + H+ (R06917, EC 1.1.1.1). Catalysed by S-(hydroxymethyl)glutathione dehydrogenase / alcohol dehydrogenase: AL536_16730; acetaldehyde dehydrogenase / alcohol dehydrogenase: AL536_10420; alcohol dehydrogenase: AL536_05295.
(2-Naphthyl)methanol => 2-Naphthaldehyde. (2-Naphthyl)methanol + NAD+ <=> 2-Naphthaldehyde + NADH + H+ (R06927, EC 1.1.1.1). Catalysed by S-(hydroxymethyl)glutathione dehydrogenase / alcohol dehydrogenase: AL536_16730; acetaldehyde dehydrogenase / alcohol dehydrogenase: AL536_10420; alcohol dehydrogenase: AL536_05295.
